Pathway: Metabolic pathways - Salmonella enterica subsp. enterica serovar Typhimurium ST4/74 (part 5 of 9)
KEGG pathway seb01100
Organism: Salmonella enterica subsp. enterica serovar Typhimurium ST4/74 (Prokaryotes > Bacteria > Enterobacteria > Salmonella)
Genes are placed on KEGG's reference pathway by orthology. The organism may not use every step.

[Lipoic acid biosynthesis, plants and bacteria, octanoyl-ACP => dihydrolipoyl-E2/H (module M00881, complete in this genome)]
Step 2: [Lipoyl-carrier protein E2]-N6-octanoyl-L-lysine <=> Enzyme N6-(dihydrolipoyl)lysine. [Lipoyl-carrier protein E2]-N6-octanoyl-L-lysine + [Fe-S] cluster scaffold protein carrying a [4Fe-4S]2+ cluster + 2 S-Adenosyl-L-methionine + 2 Reduced [2Fe-2S] ferredoxin + 8 H+ <=> Enzyme N6-(dihydrolipoyl)lysine + [Fe-S] cluster scaffold protein + 2 Hydrogen sulfide + 4 Fe2+ + 2 L-Methionine + 2 5'-Deoxyadenosine + 2 Oxidized [2Fe-2S] ferredoxin (R12423, EC 2.8.1.8). Catalysed by lipoyl synthase: lipA (STM474_0654).
Step 3: From the substrate of step 1: Octanoyl-[acp] <=> [Glycine cleavage system H]-N6-octanoyl-L-lysine. Octanoyl-[acp] + Glycine cleavage system H <=> [Glycine cleavage system H]-N6-octanoyl-L-lysine + Acyl-carrier protein (R12428, EC 2.3.1.181). Catalysed by lipoyl(octanoyl) transferase: lipB.
Step 4: [Glycine cleavage system H]-N6-octanoyl-L-lysine <=> Dihydrolipoylprotein. [Glycine cleavage system H]-N6-octanoyl-L-lysine + [Fe-S] cluster scaffold protein carrying a [4Fe-4S]2+ cluster + 2 S-Adenosyl-L-methionine + 2 Reduced [2Fe-2S] ferredoxin + 8 H+ <=> Dihydrolipoylprotein + [Fe-S] cluster scaffold protein + 2 Hydrogen sulfide + 4 Fe2+ + 2 L-Methionine + 2 5'-Deoxyadenosine + 2 Oxidized [2Fe-2S] ferredoxin (R12424, EC 2.8.1.8). Catalysed by lipoyl synthase: lipA.

[Thiamine salvage pathway, HMP/HET => TMP (module M00899, complete in this genome)]
Step 1: 5-(2-Hydroxyethyl)-4-methylthiazole <=> 4-Methyl-5-(2-phosphooxyethyl)thiazole. ATP + 5-(2-Hydroxyethyl)-4-methylthiazole <=> ADP + 4-Methyl-5-(2-phosphooxyethyl)thiazole (R04448, EC 2.7.1.50). Catalysed by hydroxyethylthiazole kinase: thiM (STM474_2234).
Step 2: New starting compound: 4-Amino-5-hydroxymethyl-2-methylpyrimidine <=> 4-Amino-2-methyl-5-(phosphooxymethyl)pyrimidine. ATP + 4-Amino-5-hydroxymethyl-2-methylpyrimidine <=> ADP + 4-Amino-2-methyl-5-(phosphooxymethyl)pyrimidine (R03471, EC 2.7.1.49). Catalysed by hydroxymethylpyrimidine/phosphomethylpyrimidine kinase: thiD.
Step 3: 4-Amino-2-methyl-5-(phosphooxymethyl)pyrimidine <=> 4-Amino-5-hydroxymethyl-2-methylpyrimidine diphosphate. Reaction R04509 (thiD), as in step 7 of module M00127.
Step 4: 4-Amino-5-hydroxymethyl-2-methylpyrimidine diphosphate + 4-Methyl-5-(2-phosphooxyethyl)thiazole <=> Thiamin monophosphate. 4-Amino-5-hydroxymethyl-2-methylpyrimidine diphosphate + 4-Methyl-5-(2-phosphooxyethyl)thiazole <=> Diphosphate + Thiamin monophosphate (R03223, EC 2.5.1.3). Catalysed by thiamine-phosphate pyrophosphorylase: thiE.

[dTDP-D-Fuc4NAc biosynthesis, Glc-1P => dTDP-D-Fuc4NAc (module M01025, complete in this genome)]
Step 1: D-Glucose 1-phosphate <=> dTDP-glucose. Reaction R02328 (rfbA), as in step 1 of module M00793.
Step 2: dTDP-glucose <=> dTDP-4-oxo-6-deoxy-D-glucose. Reaction R06513 (rfbB, rffG), as in step 2 of module M00793.
Step 3: dTDP-4-oxo-6-deoxy-D-glucose <=> dTDP-4-amino-4,6-dideoxy-D-galactose. dTDP-4-amino-4,6-dideoxy-D-galactose + 2-Oxoglutarate <=> dTDP-4-oxo-6-deoxy-D-glucose + L-Glutamate (R04438, EC 2.6.1.59). Catalysed by dTDP-4-amino-4,6-dideoxygalactose transaminase: wecE (STM474_4103).
Step 4: dTDP-4-amino-4,6-dideoxy-D-galactose <=> dTDP-4-acetamido-4,6-dideoxy-alpha-D-galactose. Acetyl-CoA + dTDP-4-amino-4,6-dideoxy-D-galactose <=> CoA + dTDP-4-acetamido-4,6-dideoxy-alpha-D-galactose (R10142, EC 2.3.1.210). Catalysed by dTDP-4-amino-4,6-dideoxy-D-galactose acyltransferase: wecD (STM474_4102).

[Serine biosynthesis, glycerate-3P => serine (module M00020, complete in this genome)]
Step 1: 3-Phospho-D-glycerate <=> 3-Phosphonooxypyruvate. 3-Phospho-D-glycerate + NAD+ <=> 3-Phosphonooxypyruvate + NADH + H+ (R01513, EC 1.1.1.95). Catalysed by D-3-phosphoglycerate dehydrogenase / 2-oxoglutarate reductase: serA (STM474_3209).
Step 2: 3-Phosphonooxypyruvate <=> O-Phospho-L-serine. O-Phospho-L-serine + 2-Oxoglutarate <=> 3-Phosphonooxypyruvate + L-Glutamate (R04173, EC 2.6.1.52). Catalysed by phosphoserine aminotransferase: serC.
Step 3: O-Phospho-L-serine <=> L-Serine. O-Phospho-L-serine + H2O <=> L-Serine + Orthophosphate (R00582, EC 3.1.3.3). Catalysed by phosphoserine phosphatase: serB (STM474_4784).

[Phenylalanine biosynthesis, chorismate => phenylpyruvate => phenylalanine (module M00024, complete in this genome)]
Step 1: Chorismate <=> Prephenate (R01715, EC 5.4.99.5). Catalysed by chorismate mutase: STM474_1270; chorismate mutase / prephenate dehydratase: pheA (STM474_2780); chorismate mutase / prephenate dehydrogenase: tyrA (STM474_2782).
Step 2: Prephenate <=> Phenylpyruvate. Prephenate <=> Phenylpyruvate + H2O + CO2 (R01373, EC 4.2.1.51). Catalysed by chorismate mutase / prephenate dehydratase: pheA.
Step 3: Phenylpyruvate <=> L-Phenylalanine. L-Phenylalanine + 2-Oxoglutarate <=> Phenylpyruvate + L-Glutamate (R00694, EC 2.6.1.1, 2.6.1.57, 2.6.1.9). Catalysed by aspartate aminotransferase: aspC (STM474_0984); histidinol-phosphate aminotransferase: hisC; aromatic-amino-acid transaminase: tyrB (STM474_4442).

[Tyrosine biosynthesis, chorismate => HPP => tyrosine (module M00025, complete in this genome)]
Step 1: Chorismate <=> Prephenate. Reaction R01715 (STM474_1270, pheA, tyrA), as in step 1 of module M00024.
Step 2: Prephenate <=> 3-(4-Hydroxyphenyl)pyruvate. Prephenate + NAD+ <=> 3-(4-Hydroxyphenyl)pyruvate + CO2 + NADH + H+ (R01728, EC 1.3.1.12). Catalysed by chorismate mutase / prephenate dehydrogenase: tyrA.
Step 3: 3-(4-Hydroxyphenyl)pyruvate <=> L-Tyrosine. L-Tyrosine + 2-Oxoglutarate <=> 3-(4-Hydroxyphenyl)pyruvate + L-Glutamate (R00734, EC 2.6.1.1, 2.6.1.57, 2.6.1.9). Catalysed by aspartate aminotransferase: aspC; histidinol-phosphate aminotransferase: hisC; aromatic-amino-acid transaminase: tyrB.

[Proline biosynthesis, glutamate => proline (module M00015, complete in this genome)]
Step 1: L-Glutamate <=> L-Glutamyl 5-phosphate. ATP + L-Glutamate <=> ADP + L-Glutamyl 5-phosphate (R00239, EC 2.7.2.11). Catalysed by glutamate 5-kinase: proB (STM474_0337).
Step 2: L-Glutamyl 5-phosphate <=> L-Glutamate 5-semialdehyde. L-Glutamate 5-semialdehyde + Orthophosphate + NADP+ <=> L-Glutamyl 5-phosphate + NADPH + H+ (R03313, EC 1.2.1.41). Catalysed by glutamate-5-semialdehyde dehydrogenase: proA (STM474_0338).
Step 3: L-Glutamate 5-semialdehyde <=> (S)-1-Pyrroline-5-carboxylate. L-Glutamate 5-semialdehyde <=> (S)-1-Pyrroline-5-carboxylate + H2O (R03314). Non-enzymatic.
Step 4: (S)-1-Pyrroline-5-carboxylate <=> L-Proline. L-Proline + NADP+ <=> (S)-1-Pyrroline-5-carboxylate + NADPH + H+ (R01251, EC 1.5.1.2). Catalysed by pyrroline-5-carboxylate reductase: proC (STM474_0402).

[UDP-Glc biosynthesis, Glc => UDP-Glc (module M00549, complete in this genome)]
Step 1: alpha-D-Glucose <=> alpha-D-Glucose 6-phosphate. Reaction R01786 (glk), as in step 1 of module M00001.
Step 2: alpha-D-Glucose 6-phosphate <=> D-Glucose 1-phosphate. D-Glucose 1-phosphate <=> alpha-D-Glucose 6-phosphate (R00959, EC 5.4.2.2). Catalysed by phosphoglucomutase: pgm (STM474_0719).
Step 3: D-Glucose 1-phosphate <=> UDP-glucose. UTP + D-Glucose 1-phosphate <=> Diphosphate + UDP-glucose (R00289, EC 2.7.7.9). Catalysed by UTP--glucose-1-phosphate uridylyltransferase: galU (STM474_1769), galF (STM474_2183).

[Phosphatidylethanolamine (PE) biosynthesis, PA => PS => PE (module M00093, complete in this genome)]
Step 1: Phosphatidate <=> CDP-diacylglycerol. CTP + Phosphatidate <=> Diphosphate + CDP-diacylglycerol (R01799, EC 2.7.7.41). Catalysed by phosphatidate cytidylyltransferase: cdsA (STM474_0231).
Step 2: CDP-diacylglycerol <=> Phosphatidylserine. CDP-diacylglycerol + L-Serine <=> CMP + Phosphatidylserine (R01800, EC 2.7.8.8). Catalysed by CDP-diacylglycerol---serine O-phosphatidyltransferase: pssA (STM474_2765).
Step 3: Phosphatidylserine <=> Phosphatidylethanolamine. Phosphatidylserine <=> Phosphatidylethanolamine + CO2 (R02055, EC 4.1.1.65). Catalysed by phosphatidylserine decarboxylase: psd (STM474_4545).

[Arginine biosynthesis, ornithine => arginine (module M00844, complete in this genome)]
Step 1: Carbamoyl phosphate + L-Ornithine <=> L-Citrulline. Carbamoyl phosphate + L-Ornithine <=> Orthophosphate + L-Citrulline (R01398, EC 2.1.3.3). Catalysed by ornithine carbamoyltransferase: STM474_4662, argI (STM474_4666).
Step 2: L-Citrulline + L-Aspartate <=> N-(L-Arginino)succinate. ATP + L-Citrulline + L-Aspartate <=> AMP + Diphosphate + N-(L-Arginino)succinate (R01954, EC 6.3.4.5). Catalysed by argininosuccinate synthase: argG (STM474_3448).
Step 3: N-(L-Arginino)succinate <=> L-Arginine + Fumarate. N-(L-Arginino)succinate <=> Fumarate + L-Arginine (R01086, EC 4.3.2.1). Catalysed by argininosuccinate lyase: argH (STM474_4307).

[Sulfoquinovose degradation, sulfoglycolytic Embden-Meyerhof pathway, beta-sulfoquinovose => (S)-DHPS (module M01049, complete in this genome)]
Step 1: 6-Sulfo-beta-D-quinovose <=> 6-Deoxy-6-sulfo-D-fructose (R10765, EC 5.3.1.31). Catalysed by sulfoquinovose isomerase: yihS (STM474_4198).
Step 2: 6-Deoxy-6-sulfo-D-fructose <=> 6-Deoxy-6-sulfo-D-fructose 1-phosphate. ATP + 6-Deoxy-6-sulfo-D-fructose <=> ADP + 6-Deoxy-6-sulfo-D-fructose 1-phosphate (R10970, EC 2.7.1.184). Catalysed by sulfofructose kinase: yihV (STM474_4201).
Step 3: 6-Deoxy-6-sulfo-D-fructose 1-phosphate <=> (2S)-3-Sulfolactaldehyde. 6-Deoxy-6-sulfo-D-fructose 1-phosphate <=> Glycerone phosphate + (2S)-3-Sulfolactaldehyde (R10760, EC 4.1.2.57). Catalysed by sulfofructosephosphate aldolase: yihT (STM474_4199).
Step 4: (2S)-3-Sulfolactaldehyde <=> (2S)-2,3-Dihydroxypropane-1-sulfonate. (2S)-2,3-Dihydroxypropane-1-sulfonate + NAD+ <=> (2S)-3-Sulfolactaldehyde + NADH + H+ (R10719, EC 1.1.1.373). Catalysed by 4-hydroxybutyrate dehydrogenase / sulfolactaldehyde 3-reductase: yihU (STM474_4200).

[GDP-Man biosynthesis, Fru-6P => GDP-Man (module M01000, complete in this genome)]
Step 1: D-Fructose 6-phosphate <=> D-Mannose 6-phosphate. D-Mannose 6-phosphate <=> D-Fructose 6-phosphate (R00772, EC 5.3.1.8). Catalysed by mannose-6-phosphate isomerase: manA (STM474_1474).
Step 2: D-Mannose 6-phosphate <=> D-Mannose 1-phosphate (R01818, EC 5.4.2.8). Catalysed by phosphomannomutase: rfbK (STM474_2168), cpsG (STM474_2189).
Step 3: D-Mannose 1-phosphate <=> GDP-mannose. GTP + D-Mannose 1-phosphate <=> Diphosphate + GDP-mannose (R00885, EC 2.7.7.13). Catalysed by mannose-1-phosphate guanylyltransferase: rfbM (STM474_2169), manC (STM474_2190).

[Cysteine biosynthesis, serine => cysteine (module M00021, complete in this genome)]
Step 1: L-Serine <=> O-Acetyl-L-serine. L-Serine + Acetyl-CoA <=> O-Acetyl-L-serine + CoA (R00586, EC 2.3.1.30). Catalysed by serine O-acetyltransferase: cysE (STM474_3872).
Step 2: O-Acetyl-L-serine + Hydrogen sulfide <=> L-Cysteine. O-Acetyl-L-serine + Hydrogen sulfide <=> L-Cysteine + Acetate (R00897, EC 2.5.1.47). Catalysed by cysteine synthase: STM474_0479, cysK (STM474_2532).

[C10-C20 isoprenoid biosynthesis, bacteria (module M00364, complete in this genome)]
Step 1: Dimethylallyl diphosphate + Isopentenyl diphosphate <=> Geranyl diphosphate. Dimethylallyl diphosphate + Isopentenyl diphosphate <=> Diphosphate + Geranyl diphosphate (R01658, EC 2.5.1.1). Catalysed by farnesyl diphosphate synthase: ispA (STM474_0443).
Step 2: Geranyl diphosphate + Isopentenyl diphosphate <=> trans,trans-Farnesyl diphosphate. Geranyl diphosphate + Isopentenyl diphosphate <=> Diphosphate + trans,trans-Farnesyl diphosphate (R02003, EC 2.5.1.10). Catalysed by farnesyl diphosphate synthase: ispA.
Step 3: trans,trans-Farnesyl diphosphate + Isopentenyl diphosphate <=> Geranylgeranyl diphosphate. Reaction R02061. No gene is listed for this step.

[Glutathione biosynthesis, glutamate => glutathione (module M00118, complete in this genome)]
Step 1: L-Glutamate <=> gamma-L-Glutamyl-L-cysteine. ATP + L-Glutamate + L-Cysteine <=> ADP + Orthophosphate + gamma-L-Glutamyl-L-cysteine (R00894, EC 6.3.2.2). Catalysed by glutamate---cysteine ligase: gshA (STM474_2956); glutamate---cysteine ligase / carboxylate-amine ligase: STM474_0603.
Step 2: gamma-L-Glutamyl-L-cysteine <=> Glutathione. ATP + gamma-L-Glutamyl-L-cysteine + Glycine <=> ADP + Orthophosphate + Glutathione (R00497, EC 6.3.2.3). Catalysed by glutathione synthase: gshB (STM474_3243).

[Phosphate acetyltransferase-acetate kinase pathway, acetyl-CoA => acetate (module M00579, complete in this genome)]
Step 1: Acetyl-CoA <=> Acetyl phosphate. Acetyl-CoA + Orthophosphate <=> CoA + Acetyl phosphate (R00230, EC 2.3.1.8). Catalysed by phosphotransacetylase: eutD (STM474_2569); phosphate acetyltransferase: pta (STM474_2435).
Step 2: Acetyl phosphate <=> Acetate. ATP + Acetate <=> ADP + Acetyl phosphate (R00315, EC 2.7.2.1). Catalysed by acetate kinase: ackA (STM474_2434).

[Glycogen degradation, glycogen => glucose-6P (module M00855, complete in this genome)]
Step 1: Starch <=> D-Glucose 1-phosphate. Starch + Orthophosphate <=> Amylose + D-Glucose 1-phosphate (R02111, EC 2.4.1.1). Catalysed by glycogen phosphorylase: malP (STM474_3682), glgP (STM474_3701); 4-alpha-glucanotransferase: malQ (STM474_3681); glycogen debranching enzyme: glgX (STM474_3704).
Step 2: D-Glucose 1-phosphate <=> D-Glucose 6-phosphate (R08639, EC 5.4.2.2). Catalysed by phosphoglucomutase: pgm.

[Proline degradation, proline => glutamate (module M00970, complete in this genome)]
Step 1: L-Proline <=> (S)-1-Pyrroline-5-carboxylate. L-Proline + Quinone <=> (S)-1-Pyrroline-5-carboxylate + Hydroquinone (R01253, EC 1.5.5.2). Catalysed by RHH-type transcriptional regulator, proline utilization regulon repressor / proline dehydrogenase / delta 1-pyrroline-5-carboxylate dehydrogenase: puta (STM474_1118).
Step 2: (S)-1-Pyrroline-5-carboxylate <=> L-Glutamate 5-semialdehyde. L-Glutamate 5-semialdehyde <=> (S)-1-Pyrroline-5-carboxylate + H2O (R03314). Non-enzymatic.
Step 3: L-Glutamate 5-semialdehyde <=> L-Glutamate. L-Glutamate 5-semialdehyde + NADP+ + H2O <=> L-Glutamate + NADPH + H+ (R13148, EC 1.2.1.88). Catalysed by RHH-type transcriptional regulator, proline utilization regulon repressor / proline dehydrogenase / delta 1-pyrroline-5-carboxylate dehydrogenase: puta.

[GDP-L-Fuc biosynthesis, GDP-Man => GDP-L-Fuc (module M01016, complete in this genome)]
Step 1: GDP-mannose <=> GDP-4-dehydro-6-deoxy-D-mannose. GDP-mannose <=> GDP-4-dehydro-6-deoxy-D-mannose + H2O (R00888, EC 4.2.1.47). Catalysed by GDPmannose 4,6-dehydratase: gmd (STM474_2194).
Step 2: GDP-4-dehydro-6-deoxy-D-mannose <=> GDP-L-fucose. GDP-L-fucose + NADP+ <=> GDP-4-dehydro-6-deoxy-D-mannose + NADPH + H+ (R05692, EC 1.1.1.271). Catalysed by GDP-L-fucose synthase: wcaG (STM474_2193).

[UDP-ManNAcA biosynthesis, UDP-GlcNAc => UDP-ManNAcA (module M01014, complete in this genome)]
Step 1: UDP-N-acetyl-alpha-D-glucosamine <=> UDP-N-acetyl-D-mannosamine (R00420, EC 5.1.3.14). Catalysed by UDP-N-acetylglucosamine 2-epimerase (non-hydrolysing): wecB (STM474_4098).
Step 2: UDP-N-acetyl-D-mannosamine <=> UDP-N-acetyl-D-mannosaminouronate. UDP-N-acetyl-D-mannosamine + 2 NAD+ + H2O <=> UDP-N-acetyl-D-mannosaminouronate + 2 NADH + 2 H+ (R03317, EC 1.1.1.336). Catalysed by UDP-N-acetyl-D-mannosaminuronic acid dehydrogenase: wecC (STM474_4099).

[Cobalamin biosynthesis, anaerobic, uroporphyrinogen III => sirohydrochlorin => cobyrinate a,c-diamide (module M00924, partly present)]
Step 1: Uroporphyrinogen III <=> Precorrin 2. Reaction R03194 (cysG, hemX), as in step 6 of module M00846.
Step 2: Precorrin 2 <=> Sirohydrochlorin. Reaction R03947 (cysG), as in step 7 of module M00846.
Step 3: Sirohydrochlorin <=> Cobalt-sirohydrochlorin. Sirohydrochlorin + Cobalt ion <=> Cobalt-sirohydrochlorin + 2 H+ (R05807, EC 4.99.1.3). Catalysed by sirohydrochlorin cobaltochelatase: cbiK (STM474_2110).
Step 4: Cobalt-sirohydrochlorin <=> Cobalt-factor III. Cobalt-sirohydrochlorin + S-Adenosyl-L-methionine <=> Cobalt-factor III + S-Adenosyl-L-homocysteine (R05808, EC 2.1.1.151). Catalysed by precorrin-2/cobalt-factor-2 C20-methyltransferase: cobI (STM474_2109).
Step 5: Cobalt-factor III <=> Cobalt-precorrin 4. S-Adenosyl-L-methionine + Cobalt-factor III + Reduced acceptor <=> S-Adenosyl-L-homocysteine + Cobalt-precorrin 4 + Acceptor (R11580, EC 2.1.1.272). Catalysed by precorrin-3B C17-methyltransferase / cobalt-factor III methyltransferase: cbiH (STM474_2112).
Step 6: Cobalt-precorrin 4 <=> Cobalt-precorrin 5A. Cobalt-precorrin 4 + S-Adenosyl-L-methionine <=> Cobalt-precorrin 5A + S-Adenosyl-L-homocysteine (R05810, EC 2.1.1.271). Catalysed by precorrin-4/cobalt-precorrin-4 C11-methyltransferase: cbiF (STM474_2114).
Step 7: Cobalt-precorrin 5A <=> Cobalt-precorrin 5B. Cobalt-precorrin 5A + H2O <=> Cobalt-precorrin 5B + Acetaldehyde (R07772, EC 3.7.1.12). Catalysed by cobalt-precorrin 5A hydrolase: cbiG (STM474_2113).
Step 8: Cobalt-precorrin 5B <=> Cobalt-precorrin 6. Cobalt-precorrin 5B + S-Adenosyl-L-methionine <=> Cobalt-precorrin 6 + S-Adenosyl-L-homocysteine (R07773, EC 2.1.1.195). Catalysed by cobalt-precorrin-5B (C1)-methyltransferase: cbiD (STM474_2117).
Step 9: Cobalt-precorrin 6 <=> Cobalt-dihydro-precorrin 6. Cobalt-precorrin 6 + NADH + H+ <=> Cobalt-dihydro-precorrin 6 + NAD+ (R05812, EC 1.3.1.106). Catalysed by precorrin-6A/cobalt-precorrin-6A reductase: cbiJ (STM474_2111).
Step 10: Cobalt-dihydro-precorrin 6 <=> Cobalt-precorrin 7. Cobalt-dihydro-precorrin 6 + S-Adenosyl-L-methionine <=> Cobalt-precorrin 7 + S-Adenosyl-L-homocysteine + CO2 (R07774, EC 2.1.1.196). Catalysed by cobalt-precorrin-6B (C15)-methyltransferase: cbiT (STM474_2115).
Step 11: Cobalt-precorrin 7 <=> Cobalt-precorrin 8. Cobalt-precorrin 7 + S-Adenosyl-L-methionine <=> Cobalt-precorrin 8 + S-Adenosyl-L-homocysteine (R07775, EC 2.1.1.289). Catalysed by cobalt-precorrin-7 (C5)-methyltransferase: cbiE (STM474_2116).
Step 12: Cobalt-precorrin 8 <=> Cobyrinate (R05814, EC 5.4.99.60). Catalysed by precorrin-8X/cobalt-precorrin-8 methylmutase: cbiC (STM474_2118).
Step 13: Cobyrinate <=> Cob(II)yrinate a,c diamide. Cobyrinate + 2 L-Glutamine + 2 ATP + 2 H2O <=> Cob(II)yrinate a,c diamide + 2 L-Glutamate + 2 ADP + 2 Orthophosphate (R05815, EC 6.3.5.11). Catalysed by cobyrinic acid a,c-diamide synthase: cbiA (STM474_2120).

[Reductive pentose phosphate cycle (Calvin cycle) (module M00165, partly present)]
Step 1: CO2 + D-Ribulose 1,5-bisphosphate <=> 3-Phospho-D-glycerate. Reaction R00024. No gene is listed for this step.
Step 2: 3-Phospho-D-glycerate <=> 3-Phospho-D-glyceroyl phosphate. Reaction R01512 (pgk), as in step 7 of module M00001.
Step 3: 3-Phospho-D-glyceroyl phosphate <=> D-Glyceraldehyde 3-phosphate. Reaction R01061 (gapA), as in step 6 of module M00001.
Step 4: D-Glyceraldehyde 3-phosphate <=> Glycerone phosphate. Reaction R01015 (tpiA), as in step 5 of module M00001.
Step 5: D-Glyceraldehyde 3-phosphate + Glycerone phosphate <=> D-Fructose 1,6-bisphosphate. Reaction R01068 (fba, fbaB), as in step 4 of module M00001.
Step 6: D-Fructose 1,6-bisphosphate <=> D-Fructose 6-phosphate. Reaction R00762 (glpX, fbp), as in step 8 of module M00003.
Step 7: D-Fructose 6-phosphate + D-Glyceraldehyde 3-phosphate <=> D-Erythrose 4-phosphate + D-Xylulose 5-phosphate. Reaction R01067 (STM474_2437, STM474_2438, tkt, tktA), as in step 8 of module M00004.
Step 8: D-Erythrose 4-phosphate + Glycerone phosphate <=> Sedoheptulose 1,7-bisphosphate. Sedoheptulose 1,7-bisphosphate <=> Glycerone phosphate + D-Erythrose 4-phosphate (R01829, EC 4.1.2.13). Catalysed by fructose-bisphosphate aldolase, class II: fba; fructose-bisphosphate aldolase, class I: fbaB.
Step 9: From the product of step 7: D-Erythrose 4-phosphate + D-Fructose 6-phosphate <=> Sedoheptulose 7-phosphate + D-Glyceraldehyde 3-phosphate. Reaction R08575 (talB, talA), as in step 7 of module M00004.
Step 10: From the product of step 8: Sedoheptulose 1,7-bisphosphate <=> Sedoheptulose 7-phosphate. Reaction R01845. No gene is listed for this step.
Step 11: Sedoheptulose 7-phosphate + D-Glyceraldehyde 3-phosphate <=> D-Ribose 5-phosphate + D-Xylulose 5-phosphate. Reaction R01641 (STM474_2437, STM474_2438, tkt, tktA), as in step 6 of module M00004.
Step 12: D-Ribose 5-phosphate <=> D-Ribulose 5-phosphate. Reaction R01056 (rpiA), as in step 5 of module M00004.
Step 13: From the product of step 11: D-Xylulose 5-phosphate <=> D-Ribulose 5-phosphate. Reaction R01529 (rpe, STM474_4262), as in step 4 of module M00004.
Step 14: D-Ribulose 5-phosphate <=> D-Ribulose 1,5-bisphosphate. ATP + D-Ribulose 5-phosphate <=> ADP + D-Ribulose 1,5-bisphosphate (R01523, EC 2.7.1.19). Catalysed by phosphoribulokinase: prkB (STM474_3631).

[Reductive citrate cycle (Arnon-Buchanan cycle) (module M00173, partly present)]
Step 1: Acetyl-CoA <=> Pyruvate. Reaction R01196 (nifJ), as in the alternative to steps 1-3 of module M00307. Alternatively: Reaction R10866 (nifJ), as in the alternative to steps 1-3 of module M00307.
Step 2: Pyruvate <=> Phosphoenolpyruvate. ATP + Pyruvate + H2O <=> AMP + Phosphoenolpyruvate + Orthophosphate (R00199, EC 2.7.9.2). Catalysed by pyruvate, water dikinase: pps (STM474_1354).
Step 3: Phosphoenolpyruvate <=> Oxaloacetate. Orthophosphate + Oxaloacetate <=> H2O + Phosphoenolpyruvate + CO2 (R00345, EC 4.1.1.31). Catalysed by phosphoenolpyruvate carboxylase: ppc (STM474_4303).
Step 4: Oxaloacetate <=> (S)-Malate. Reaction R00342 (mdh), as in step 10 of module M00009.
Step 5: (S)-Malate <=> Fumarate. Reaction R01082 (ydhz, fumA, fumB, STM474_0787, STM474_0786, fumC), as in step 9 of module M00009.
Step 6: Fumarate <=> Succinate. Reaction R02164 (sdhA, sdhB, sdhC, sdhD, frdA, frdB, frdC, frdD), as in step 8 of module M00009.
Step 7: Succinate <=> Succinyl-CoA. Reaction R00405 (sucD, sucC), as in step 7 of module M00009.
Step 8: Succinyl-CoA <=> 2-Oxoglutarate. Reaction R01197. No gene is listed for this step.
Step 9: 2-Oxoglutarate <=> Isocitrate. Reaction R00267 (icdA), as in step 3 of module M00009.
Step 10: Isocitrate <=> cis-Aconitate. Reaction R01900 (acnB, acnA), as in step 2 of module M00009.
Step 11: cis-Aconitate <=> Citrate. Reaction R01325 (acnB, acnA), as in step 2 of module M00009.
Step 12: Citrate <=> (3S)-Citryl-CoA. Reaction R01322. No gene is listed for this step.
Step 13: (3S)-Citryl-CoA <=> Oxaloacetate + Acetyl-CoA. Reaction R00354. No gene is listed for this step.

[Cobalamin biosynthesis, aerobic, uroporphyrinogen III => precorrin 2 => cobyrinate a,c-diamide (module M00925, partly present)]
Step 1: Uroporphyrinogen III <=> Precorrin 2. Reaction R03194 (cysG, hemX), as in step 6 of module M00846.
Step 2: Precorrin 2 <=> Precorrin 3A. S-Adenosyl-L-methionine + Precorrin 2 <=> S-Adenosyl-L-homocysteine + Precorrin 3A + H+ (R03948, EC 2.1.1.130). Catalysed by precorrin-2/cobalt-factor-2 C20-methyltransferase: cobI.
Step 3: Precorrin 3A <=> Precorrin 3B. Reaction R05217. No gene is listed for this step.
Step 4: Precorrin 3B <=> Precorrin 4. S-Adenosyl-L-methionine + Precorrin 3B <=> S-Adenosyl-L-homocysteine + Precorrin 4 (R05180, EC 2.1.1.131). Catalysed by precorrin-3B C17-methyltransferase / cobalt-factor III methyltransferase: cbiH.
Step 5: Precorrin 4 <=> Precorrin 5. S-Adenosyl-L-methionine + Precorrin 4 <=> S-Adenosyl-L-homocysteine + Precorrin 5 (R05181, EC 2.1.1.133). Catalysed by precorrin-4/cobalt-precorrin-4 C11-methyltransferase: cbiF.
Step 6: Precorrin 5 <=> Precorrin 6X. Reaction R05219. No gene is listed for this step.
Step 7: Precorrin 6X <=> Precorrin 6Y. Precorrin 6Y + NADP+ <=> Precorrin 6X + NADPH + H+ (R05150, EC 1.3.1.54). Catalysed by precorrin-6A/cobalt-precorrin-6A reductase: cbiJ.
Step 8: Precorrin 6Y <=> Precorrin 8X. Reaction R05149. No gene is listed for this step.
Step 9: Precorrin 8X <=> Hydrogenobyrinate (R05177, EC 5.4.99.61). Catalysed by precorrin-8X/cobalt-precorrin-8 methylmutase: cbiC.
Step 10: Hydrogenobyrinate <=> Hydrogenobyrinate a,c diamide. Hydrogenobyrinate + 2 L-Glutamine + 2 ATP + 2 H2O <=> Hydrogenobyrinate a,c diamide + 2 Orthophosphate + 2 L-Glutamate + 2 ADP (R05224, EC 6.3.5.9). Catalysed by cobyrinic acid a,c-diamide synthase: cbiA.
Step 11: Hydrogenobyrinate a,c diamide <=> Cob(II)yrinate a,c diamide. Reaction R05227. No gene is listed for this step.

[Galacturonate degradation, bacteria, galacturonate => pyruvate + glyceraldehyde-3P (module M00631, partly present)]
Step 1: D-Galacturonate <=> D-Tagaturonate (R01983, EC 5.3.1.12). Catalysed by glucuronate isomerase: STM474_3287.
Step 2: D-Tagaturonate <=> D-Altronate. Reaction R02555. No gene is listed for this step.
Step 3: D-Altronate <=> 2-Dehydro-3-deoxy-D-gluconate. D-Altronate <=> 2-Dehydro-3-deoxy-D-gluconate + H2O (R01540, EC 4.2.1.7). Catalysed by altronate dehydratase small subunit: STM474_0670; altronate dehydratase large subunit: STM474_0671.
Step 4: 2-Dehydro-3-deoxy-D-gluconate <=> 2-Dehydro-3-deoxy-6-phospho-D-gluconate. Reaction R01541 (kdgK), as in step 4 of module M00061.
Step 5: 2-Dehydro-3-deoxy-6-phospho-D-gluconate <=> Pyruvate + D-Glyceraldehyde 3-phosphate. Reaction R05605 (eda, STM474_3941), as in step 5 of module M00061.

[Adenine ribonucleotide degradation, AMP => Urate (module M00958, partly present)]
Step 1: AMP <=> IMP. Reaction R00181. No gene is listed for this step.
Step 2: IMP <=> Inosine. IMP + H2O <=> Inosine + Orthophosphate (R01126, EC 3.1.3.5, 3.1.3.-). Catalysed by 5'-nucleotidase: nagD (STM474_0702); 5'/3'-nucleotidase: surE (STM474_3067); 5'-nucleotidase / UDP-sugar diphosphatase: ushA (STM474_0515); GMP/IMP 5'-nucleotidase: yrfG (STM474_3663).
Step 3: From the substrate of step 1: AMP <=> Adenosine. AMP + H2O <=> Adenosine + Orthophosphate (R00183, EC 3.1.3.5). Catalysed by 5'-nucleotidase: nagD; 5'/3'-nucleotidase: surE; 5'-nucleotidase / UDP-sugar diphosphatase: ushA.
Step 4: Adenosine <=> Inosine. Adenosine + H2O <=> Inosine + Ammonia (R01560, EC 3.5.4.4). Catalysed by adenosine deaminase: add (STM474_1470); purine-nucleoside/S-methyl-5'-thioadenosine phosphorylase / adenosine deaminase: yfih (STM474_2774).
Step 5: Inosine <=> Hypoxanthine. Inosine + Orthophosphate <=> Hypoxanthine + alpha-D-Ribose 1-phosphate (R01863, EC 2.4.2.1). Catalysed by purine-nucleoside phosphorylase: xapA (STM474_2524); purine-nucleoside phosphorylase: deoD (STM474_4775); purine-nucleoside/S-methyl-5'-thioadenosine phosphorylase / adenosine deaminase: yfih; purine/pyrimidine-nucleoside phosphorylase: yaie (STM474_0408).
Step 6: Hypoxanthine <=> Xanthine. Reaction R01768 or R01769. No gene is listed for this step.
Step 7: Xanthine <=> Urate. Reaction R02103 or R02107. No gene is listed for this step.

[GABA (gamma-Aminobutyrate) shunt (module M00027, partly present)]
Step 1: L-Glutamate <=> 4-Aminobutanoate. Reaction R00261. No gene is listed for this step.
Step 2: 4-Aminobutanoate <=> Succinate semialdehyde. 4-Aminobutanoate + 2-Oxoglutarate <=> Succinate semialdehyde + L-Glutamate (R01648, EC 2.6.1.19). Catalysed by 4-aminobutyrate aminotransferase / (S)-3-amino-2-methylpropionate transaminase / 5-aminovalerate transaminase: gabT.
Step 3: Succinate semialdehyde <=> Succinate. Succinate semialdehyde + NAD+ + H2O <=> Succinate + NADH + H+ (R00713, EC 1.2.1.16, 1.2.1.24). Catalysed by succinate-semialdehyde dehydrogenase / glutarate-semialdehyde dehydrogenase: gabD, STM474_4723; succinate-semialdehyde dehydrogenase: yneI (STM474_1535). Alternatively: Succinate semialdehyde + NADP+ + H2O <=> Succinate + NADPH + H+ (R00714, EC 1.2.1.16, 1.2.1.79). Catalysed by succinate-semialdehyde dehydrogenase / glutarate-semialdehyde dehydrogenase: gabD, STM474_4723; succinate-semialdehyde dehydrogenase: yneI.

[C1-unit interconversion, prokaryotes (module M00140, partly present)]
Step 1: Tetrahydrofolate <=> 5,10-Methylenetetrahydrofolate. 5,10-Methylenetetrahydrofolate + Glycine + H2O <=> Tetrahydrofolate + L-Serine (R00945, EC 2.1.2.1). Catalysed by glycine hydroxymethyltransferase: glyA (STM474_2659).
Step 2: 5,10-Methylenetetrahydrofolate <=> 5,10-Methenyltetrahydrofolate. 5,10-Methylenetetrahydrofolate + NADP+ <=> 5,10-Methenyltetrahydrofolate + NADPH (R01220, EC 1.5.1.5). Catalysed by methylenetetrahydrofolate dehydrogenase (NADP+) / methenyltetrahydrofolate cyclohydrolase: folD (STM474_0563).
Step 3: 5,10-Methenyltetrahydrofolate <=> 10-Formyltetrahydrofolate. 5,10-Methenyltetrahydrofolate + H2O <=> 10-Formyltetrahydrofolate + H+ (R01655, EC 3.5.4.9). Catalysed by methylenetetrahydrofolate dehydrogenase (NADP+) / methenyltetrahydrofolate cyclohydrolase: folD.
Step 4: 10-Formyltetrahydrofolate <=> Tetrahydrofolate. Reaction R00943. No gene is listed for this step.

[Isoleucine biosynthesis, pyruvate => 2-oxobutanoate (module M00535, partly present)]
Step 1: Pyruvate <=> (R)-2-Methylmalate. Reaction R07399. No gene is listed for this step.
Step 2: (R)-2-Methylmalate <=> 2-Methylmaleate. (R)-2-Methylmalate <=> 2-Methylmaleate + H2O (R03896, EC 4.2.1.35). Catalysed by 3-isopropylmalate/(R)-2-methylmalate dehydratase large subunit: leuC; 3-isopropylmalate/(R)-2-methylmalate dehydratase small subunit: leuD, STM474_0345.
Step 3: 2-Methylmaleate <=> D-erythro-3-Methylmalate. 2-Methylmaleate + H2O <=> D-erythro-3-Methylmalate (R03898, EC 4.2.1.35). Catalysed by 3-isopropylmalate/(R)-2-methylmalate dehydratase large subunit: leuC; 3-isopropylmalate/(R)-2-methylmalate dehydratase small subunit: leuD, STM474_0345.
Step 4: D-erythro-3-Methylmalate <=> 2-Oxobutanoate. 2-Oxobutanoate + CO2 + NADH + H+ <=> D-erythro-3-Methylmalate + NAD+ (R00994, EC 1.1.1.85). Catalysed by 3-isopropylmalate dehydrogenase: leuB.

[Cysteine biosynthesis, methionine => cysteine (module M00609, partly present)]
Step 1: L-Methionine <=> S-Adenosyl-L-methionine. Orthophosphate + Diphosphate + S-Adenosyl-L-methionine <=> ATP + L-Methionine + H2O (R00177, EC 2.5.1.6). Catalysed by S-adenosylmethionine synthetase: metK (STM474_3238).
Step 2: S-Adenosyl-L-methionine <=> S-Adenosyl-L-homocysteine. Reaction R10404. No gene is listed for this step.
Step 3: S-Adenosyl-L-homocysteine <=> S-Ribosyl-L-homocysteine. S-Adenosyl-L-homocysteine + H2O <=> S-Ribosyl-L-homocysteine + Adenine (R00194, EC 3.2.2.9). Catalysed by adenosylhomocysteine nucleosidase: pfs (STM474_0216).
Step 4: S-Ribosyl-L-homocysteine <=> L-Homocysteine. S-Ribosyl-L-homocysteine <=> (S)-4,5-Dihydroxypentane-2,3-dione + L-Homocysteine (R01291, EC 4.4.1.21). Catalysed by S-ribosylhomocysteine lyase: luxS (STM474_2955).
Step 5: L-Homocysteine <=> L-Cystathionine. Reaction R10305. No gene is listed for this step.
Step 6: L-Cystathionine <=> L-Cysteine. Reaction R01001. No gene is listed for this step.

[Guanine ribonucleotide degradation, GMP => Urate (module M00959, partly present)]
Step 1: GMP <=> Guanosine. GMP + H2O <=> Guanosine + Orthophosphate (R01227, EC 3.1.3.5, 3.1.3.-). Catalysed by 5'-nucleotidase: nagD; 5'/3'-nucleotidase: surE; 5'-nucleotidase / UDP-sugar diphosphatase: ushA; GMP/IMP 5'-nucleotidase: yrfG.
Step 2: Guanosine <=> Guanine. Guanosine + Orthophosphate <=> Guanine + alpha-D-Ribose 1-phosphate (R02147, EC 2.4.2.1). Catalysed by purine-nucleoside phosphorylase: xapA; purine-nucleoside phosphorylase: deoD; purine-nucleoside/S-methyl-5'-thioadenosine phosphorylase / adenosine deaminase: yfih; purine/pyrimidine-nucleoside phosphorylase: yaie.
Step 3: Guanine <=> Xanthine. Reaction R01676. No gene is listed for this step.
Step 4: Xanthine <=> Urate. Reaction R02103 or R02107. No gene is listed for this step.

[GDP-DDmanHep biosynthesis, sedoheptulose-7P => GDP-DDmanHep (module M01028, partly present)]
Step 1: Sedoheptulose 7-phosphate <=> D-glycero-alpha-D-manno-Heptose 7-phosphate (R09769, EC 5.3.1.28). Catalysed by D-sedoheptulose 7-phosphate isomerase: gmhA.
Step 2: D-glycero-alpha-D-manno-Heptose 7-phosphate <=> D-glycero-alpha-D-manno-Heptose 1,7-bisphosphate. Reaction R09770. No gene is listed for this step.
Step 3: D-glycero-alpha-D-manno-Heptose 1,7-bisphosphate <=> D-glycero-alpha-D-manno-Heptose 1-phosphate. D-glycero-alpha-D-manno-Heptose 1,7-bisphosphate + H2O <=> D-glycero-alpha-D-manno-Heptose 1-phosphate + Orthophosphate (R09771, EC 3.1.3.83). Catalysed by D-glycero-D-manno-heptose 1,7-bisphosphate phosphatase: yaeD.
Step 4: D-glycero-alpha-D-manno-Heptose 1-phosphate <=> GDP-D-glycero-alpha-D-manno-heptose. Reaction R09772. No gene is listed for this step.

[Further reactions]
  3-Oxopropanoate <=> 3-Hydroxypropanoate. 3-Hydroxypropanoate + NADP+ <=> 3-Oxopropanoate + NADPH + H+ (R09289, EC 1.1.1.-). Catalysed by 3-hydroxy acid dehydrogenase / malonic semialdehyde reductase: ydfG (STM474_1522).
  3-Hydroxypropionyl-CoA <=> Propenoyl-CoA. 3-Hydroxypropionyl-CoA <=> Propenoyl-CoA + H2O (R03045, EC 4.2.1.17). Catalysed by 3-hydroxyacyl-CoA dehydrogenase / enoyl-CoA hydratase / 3-hydroxybutyryl-CoA epimerase: fadJ; 3-hydroxyacyl-CoA dehydrogenase / enoyl-CoA hydratase / 3-hydroxybutyryl-CoA epimerase / enoyl-CoA isomerase: fadB.
  Propenoyl-CoA <=> Propanoyl-CoA. Propanoyl-CoA + NADP+ <=> Propenoyl-CoA + NADPH + H+ (R00919, EC 1.3.1.-). Catalysed by acrylyl-CoA reductase (NADPH): yhdH (STM474_3538).
  (3S)-Citramalyl-CoA <=> Acetyl-CoA + Pyruvate (R00237, EC 4.1.3.25). Catalysed by (S)-citramalyl-CoA lyase: cilB (STM474_3269).
  Acetaldehyde <=> Acetyl-CoA. Acetaldehyde + CoA + NAD+ <=> Acetyl-CoA + NADH + H+ (R00228, EC 1.2.1.10). Catalysed by aldehyde dehydrogenase: eutE (STM474_2566); acetaldehyde dehydrogenase / alcohol dehydrogenase: adhE (STM474_1766).
  Propanal <=> Propanoyl-CoA. Propanal + NAD+ + CoA <=> Propanoyl-CoA + NADH + H+ (R09097, EC 1.2.1.87). Catalysed by propionaldehyde dehydrogenase: pduP (STM474_2136).
